One subsystem of SRR9219824.asm1 (Gibbons-Lab/2021_microbiome_course_data), a genome-scale metabolic model of an organism or community that the file does not name: 6 reactions and 3 genes.
The model file names no subsystems; reactions are grouped by the subsystem or pathway that their identifiers have in BiGG, VMH, KEGG or MetaCyc, so a group may be only a fragment of its pathway.

reaction | equation | compartment | EC | gene rule | PMID
Alpha-N-arabinofuranosidase | Alpha-L-Arabinan (3 subunits) + 2 H2O => 3 L-Arabinose | extracellular space | - | k141_20_3 | -
D-arabinitol transport in via proton symporter | D-Arabitol [extracellular space] + H+ [extracellular space] => D-Arabitol [cytosol] + H+ [cytosol] | several | - | k141_43_174 | -
D-arabitol dehydrogenase | D-Arabitol + Nicotinamide adenine dinucleotide <=> H+ + Nicotinamide adenine dinucleotide - reduced + D-Xylulose | cytosol | 1.1.1.11 | - | -
Arabinose reductase | L-Arabinose + H+ + Nicotinamide adenine dinucleotide phosphate - reduced => L Arabinitol + Nicotinamide adenine dinucleotide phosphate | cytosol | 1.1.1.2, 1.1.1.21 | k141_35_45 | -
Ribitol transport in via proton symporter | H+ [extracellular space] + Ribitol [extracellular space] => H+ [cytosol] + Ribitol [cytosol] | several | - | k141_43_174 | -
Ribitol dehydrogenase | Nicotinamide adenine dinucleotide + Ribitol <=> H+ + Nicotinamide adenine dinucleotide - reduced + D-Ribulose | cytosol | 1.1.1.56 | - | -

Subsystem: Pentose and glucuronate interconversions